AGORA2 Escherichia coli KTE195: Geraniol degradation
Organism: Escherichia coli KTE195
4 reactions and 11 genes.

1. geranyl-diphosphate diphosphate-lyase [(3R)-linalool-forming]
   Geranyl diphosphate + H2O <-> (3R)-Linalool + Diphosphate  (cytosol)
   Genes: A151_RS15410 or WP_001295939.1

2. geranial:NAD+ oxidoreductase
   H2O + NAD+ + trans-Citral <-> Geranic acid + 2 H+ + NADH  (cytosol)
   Genes: A151_RS01440 or WP_000799949.1 or WP_001289180.1

3. 3-hydroxy-5-methylhex-4-enoyl-CoA:NAD+ oxidoreductase
   3-Hydroxy-5-methylhex-4-enoyl-CoA + NAD+ <-> 5-Methyl-3-oxo-4-hexenoyl-CoA + H+ + NADH  (cytosol)
   Genes: A151_RS23410 or A151_RS08030

4. 3-hydroxy-3-(4-methylpent-3-en-1-yl)glutaryl-CoA acetate-lyase
   3-Hydroxy-3-(4-methylpent-3-en-1-yl)glutaryl-CoA <-> 7-Methyl-3-oxo-6-octenoyl-CoA + Acetate  (cytosol)
   Genes: WP_001149834.1 or A151_RS02530 or WP_000224714.1 or A151_RS04380